AGORA2 Campylobacter coli 2548: Lysine metabolism
Organism: Campylobacter coli 2548
15 reactions and 20 genes.

1. Lysine biosynthesis AAA pathway 2/AcetylCoA to Lysine (ACCOALYS2)
   N2-Acetyl-L-aminoadipyl-delta-phosphate + NADPH -> N2-Acetyl-L-aminoadipate semialdehyde + NADP+ + phosphate  (cytosol)
   Genes: CCO105_RS04200 or WP_002783302.1

2. N2-(D-1-carboxylethyl)-L-lysine:NADP+ oxidoreductase (L-lysine-forming) (CELYSOR)
   H2O + Lysopine + NADP+ <-> H+ + L-lysine + NADPH + Pyruvate  (cytosol)
   Genes: WP_002787902.1 or CCO105_RS04945

3. lysine decarboxylase (LYSDC), EC 4.1.1.18
   H+ + L-lysine -> 1,5-Diaminopentane + CO2  (cytosol)
   Genes: CCO105_RS01505 or speA [WP_002776646.1]

4. N6-(L-1,3-Dicarboxypropyl)-L-lysine:NAD+ oxidoreductase (SACCD2), EC 1.5.1.7
   H2O + NAD+ + L-saccharopinate(1-) <-> 2-Oxoglutarate + H+ + L-lysine + NADH  (cytosol)
   Genes: WP_002787633.1

5. Acetyl-L,L-diaminopimelate aminotransferase (ACEDIPIT), EC 2.6.1.-
   2-Oxoglutarate + N6-Acetyl-LL-2,6-diaminoheptanedioate <-> N Acetyl L 2 amino 6 oxopimelate + L-glutamate  (cytosol)
   Genes: 887315.3.109.peg

6. N6-(L-1,3-Dicarboxypropyl)-L-lysine:NAD+ oxidoreductase (SACCRPOR)
   H2O + NAD+ + L-saccharopinate(1-) <-> L-allysine + L-glutamate + H+ + NADH  (cytosol)
   Genes: WP_002778575.1

7. succinyldiaminopimelate transaminase (SDPTA), EC 2.6.1.17
   2-Oxoglutarate + N-Succinyl-LL-2,6-diaminoheptanedioate <-> L-glutamate + N-Succinyl-2-L-amino-6-oxoheptanedioate  (cytosol)
   Genes: 887315.3.462_8.peg

8. 4-hydroxy-tetrahydrodipicolinate synthase (4HTHDS)
   L-Aspartate 4-semialdehyde + Pyruvate <-> 4-hydroxy-tetrahydrodipicolinate + H2O + H+  (cytosol)
   Genes: 887315.3.1492.peg

9. 4-hydroxy-tetrahydrodipicolinate reductase (4HTHDR)
   4-hydroxy-tetrahydrodipicolinate + H+ + NADH <-> H2O + NAD+ + 2,3,4,5-Tetrahydrodipicolinate  (cytosol)
   Genes: 887315.3.1650.peg

10. tetrahydrodipicolinate succinylase (THDPS), EC 2.3.1.117
   H2O + Succinyl-CoA + 2,3,4,5-Tetrahydrodipicolinate -> CoA + N-Succinyl-2-L-amino-6-oxoheptanedioate  (cytosol)
   Genes: 887315.3.1421.peg

11. N-acetyl-L,L-diaminopimelate deacetylase (DAPDA), EC 3.5.1.47
   H2O + N6-Acetyl-LL-2,6-diaminoheptanedioate <-> LL-2,6-Diaminoheptanedioate + Acetate  (cytosol)
   Genes: 887315.3.558_17.peg

12. diaminopimelate epimerase (DAPE), EC 5.1.1.7
   LL-2,6-Diaminoheptanedioate <-> meso-2,6-Diaminoheptanedioate  (cytosol)
   Genes: CCO105_RS06010 or WP_002787684.1

13. diaminopimelate decarboxylase (DAPDC), EC 4.1.1.20
   meso-2,6-Diaminoheptanedioate + H+ -> CO2 + L-lysine  (cytosol)
   Genes: CCO105_RS04515 or lysA [WP_002778164.1]

14. succinyl-diaminopimelate desuccinylase (SDPDS), EC 3.5.1.18
   H2O + N-Succinyl-LL-2,6-diaminoheptanedioate -> LL-2,6-Diaminoheptanedioate + Succinate  (cytosol)
   Genes: 887315.3.830.peg

15. rxn01421 (r0396)
   2-oxoadipate(2-) + NAD+ + Ammonium <-> 2-aminomuconate(2-) + H2O + H+ + NADH  (cytosol)
   Genes: FOC43_RS00105 [WP_002779346.1]